Path2Models BMID000000142022: Glycine, serine and threonine metabolism
Organism: Methylacidiphilum infernorum (isolate V4)
26 reactions and 36 genes.
The model assigns no subsystems; reactions are grouped by the KEGG pathway of their KEGG reaction, so a group may be only a fragment of its pathway. Arrows are two-way because the pipeline did not curate directions.

- ATP + L-aspartate(1-) <=> 4-phosphonato-L-aspartic acid(2-) + ADP in the intracellular. ATP:L-aspartate 4-phosphotransferase (EC 2.7.2.4), encoded by Minf_2090 or MetaCyc_GJEI_2133_MONOMER. KEGG R00480.
- H(+) + 4-phosphonato-L-aspartic acid(2-) + NADPH <=> L-aspartate 4-semialdehyde + NADP(+) + phosphate in the intracellular. L-Aspartate-4-semialdehyde:NADP+ oxidoreductase (phosphorylating) (EC 1.2.1.11), encoded by Minf_1460 or MetaCyc_GJEI_1490_MONOMER. KEGG R02291.
- H(+) + NADH(2-) + L-aspartate 4-semialdehyde <=> L-homoserine zwitterion + NAD(+) in the intracellular. L-Homoserine:NAD+ oxidoreductase (EC 1.1.1.3), encoded by Minf_0747. KEGG R01773.
- H(+) + O-phosphonato-L-homoserine(2-) + ADP <=> ATP + L-homoserine zwitterion in the intracellular. ATP:L-homoserine O-phosphotransferase (EC 2.7.1.39), encoded by Minf_2410 or MetaCyc_GJEI_2455_MONOMER. KEGG R01771.
- H(+) + L-aspartate 4-semialdehyde + NADPH <=> L-homoserine zwitterion + NADP(+) in the intracellular. L-homoserine:NADP+ oxidoreductase (EC 1.1.1.3), encoded by Minf_0747 or MetaCyc_GJEI_757_MONOMER. KEGG R01775.
- H(+) + NADH(2-) + 3-phospho-hydroxypyruvate <=> 3-phospho-D-glycerate + NAD(+) in the intracellular. 3-Phospho-D-glycerate:NAD+ 2-oxidoreductase (EC 1.1.1.95), encoded by Minf_1255 or MetaCyc_GJEI_1280_MONOMER. KEGG R01513.
- 3-phospho-D-glycerate <=> 2-phospho-D-glycerate in the intracellular. 2-Phospho-D-glycerate 2,3-phosphomutase (EC 5.4.2.1, 5.4.2.4), encoded by Minf_0600 or Minf_1259 or MetaCyc_GJEI_609_MONOMER or MetaCyc_GJEI_1284_MONOMER. KEGG R01518.
- H(+) + 2-phospho-D-glycerate + ADP <=> D-glycerate + ATP in the intracellular. ATP:(R)-glycerate 2-phosphotransferase (EC 2.7.1.165, 2.7.1.31), no gene assigned. KEGG R08572.
- H(+) + NADH(2-) + lipoylprotein <=> dihydrolipoylprotein + NAD(+) in the intracellular. dihydrolipoylprotein:NAD+ oxidoreductase (EC 1.8.1.4), encoded by Minf_0069 or Minf_1002 or Minf_1201. KEGG R03815.
- NH4(+) + dihydrolipoylprotein + (6R)-5,10-methylenetetrahydrofolate <=> (6S)-5,6,7,8-tetrahydrofolate + S(8)-aminomethyldihydrolipoylprotein in the intracellular. S-aminomethyldihydrolipoylprotein:(6S)-tetrahydrofolate aminomethyltransferase (ammonia-forming) (EC 2.1.2.10), encoded by Minf_2167. KEGG R04125.
- CO(2) + S(8)-aminomethyldihydrolipoylprotein <=> glycine + lipoylprotein in the intracellular. glycine:lipoylprotein oxidoreductase (decarboxylating and acceptor-aminomethylating) (EC 1.4.4.2), encoded by Minf_2170. KEGG R03425.
- L-serine + glyoxylate <=> glycine + 3-hydroxypyruvate in the intracellular. L-Serine:glyoxylate aminotransferase (EC 2.6.1.45), encoded by Minf_1332. KEGG R00588.
- 2-oxoglutarate + glycine <=> glyoxylate + L-glutamate in the intracellular. Glycine:2-oxoglutarate aminotransferase (EC 2.6.1.4, 2.6.1.44), encoded by Minf_1332. KEGG R00372.
- 2-oxoglutarate + O-phospho-L-serine <=> 3-phospho-hydroxypyruvate + L-glutamate in the intracellular. 3-Phosphoserine:2-oxoglutarate aminotransferase (EC 2.6.1.52), no gene assigned. KEGG R04173.
- H2O + 2 ferricytochrome c + glycine <=> 2 H(+) + NH4(+) + 2 ferrocytochrome c + glyoxylate in the intracellular. Glycine:ferricytochrome-c oxidoreductase (deaminating) (EC 1.4.2.1), encoded by Minf_1332. KEGG R00364.
- H2O + glycine + dioxygen <=> NH4(+) + hydrogen peroxide + glyoxylate in the intracellular. glycine:oxygen oxidoreductase (deaminating) (EC 1.4.3.19, 1.4.3.3), encoded by Minf_1332 or MetaCyc_GJEI_1847_MONOMER. KEGG R00366.
- NH4(+) + 2-oxobutanoate <=> L-threonine zwitterion in the intracellular. L-threonine ammonia-lyase (2-oxobutanoate-forming) (EC 4.3.1.19), no gene assigned. KEGG R00996.
- O-phosphonato-L-homoserine(2-) + H2O <=> L-threonine zwitterion + phosphate in the intracellular. O-phospho-L-homoserine phosphate-lyase (adding water;L-threonine-forming) (EC 4.2.3.1, 4.2.99.2), encoded by Minf_0746 or Minf_1248 or MetaCyc_GJEI_756_MONOMER or MetaCyc_GJEI_1273_MONOMER. KEGG R01466.
- H2O + L-cystathionine dizwitterion <=> NH4(+) + 2-oxobutanoate + L-cysteine zwitterion in the intracellular. L-cystathionine cysteine-lyase (deaminating; 2-oxobutanoate-forming) (EC 4.4.1.1), encoded by MetaCyc_GJEI_234_MONOMER. KEGG R01001.
- (6R)-5,10-methylenetetrahydrofolate + H2O + glycine <=> L-serine + (6S)-5,6,7,8-tetrahydrofolate in the intracellular. 5,10-Methylenetetrahydrofolate:glycine hydroxymethyltransferase (EC 2.1.2.1), encoded by Minf_2167 or MetaCyc_GJEI_1703_MONOMER. KEGG R00945.
- pyruvate + L-serine <=> L-alanine zwitterion + 3-hydroxypyruvate in the intracellular. L-Serine:pyruvate aminotransferase (EC 2.6.1.51), encoded by Minf_1332 or MetaCyc_GJEI_612_MONOMER or MetaCyc_GJEI_1358_MONOMER. KEGG R00585.
- H(+) + CMP + 3-sn-phosphatidyl-L-serine <=> a CDP-diacylglycerol + L-serine in the intracellular. CDP-diacylglycerol:L-serine 3-phosphatidyltransferase (EC 2.7.8.8), encoded by Minf_0016 or MetaCyc_GJEI_16_MONOMER. KEGG R01800.
- H2O + D-glyceraldehyde 3-phosphate + L-tryptophan zwitterion <=> L-serine + (1S,2R)-1-C-(indol-3-yl)glycerol 3-phosphate(2-) in the intracellular. L-serine hydro-lyase [adding 1-C-(indol-3-yl)glycerol 3-phosphate; L-tryptophan and glyceraldehyde-3-phosphate-forming] (EC 4.2.1.20), encoded by Minf_2030 or Minf_2278 or MetaCyc_GJEI_2071_MONOMER. KEGG R02722.
- H2O + L-cystathionine dizwitterion <=> homocysteine zwitterion + L-serine in the intracellular. L-serine hydro-lyase (adding homocysteine; L-cystathionine-forming) (EC 4.2.1.22), encoded by MetaCyc_GJEI_234_MONOMER. KEGG R01290.
- homocysteine zwitterion + betaine <=> N,N-dimethylglycine zwitterion + L-methionine zwitterion in the intracellular. Trimethylaminoacetate:L-homosysteine S-methyltransferase (EC 2.1.1.5), encoded by Minf_0258 or Minf_1622. KEGG R02821.
- H2O + O-phospho-L-serine <=> L-serine + phosphate in the intracellular. O-phospho-L-serine phosphohydrolase (EC 3.1.3.2, 3.1.3.26, 3.1.3.3, 3.1.3.8), no gene assigned. KEGG R00582.